Pathway: Tryptophan metabolism - Streptomyces noursei ATCC 11455
KEGG pathway snr00380
Organism: Streptomyces noursei ATCC 11455 (Prokaryotes > Bacteria > Actinomycetota > Streptomyces)
Derived from the reference map by orthology, which does not show that the pathway is active here.
Class: Metabolism > Amino acid metabolism

[Reactions]
* L-Tryptophan => L-Formylkynurenine. L-Tryptophan + Oxygen <=> L-Formylkynurenine (R00678, EC 1.13.11.11). Catalysed by tryptophan 2,3-dioxygenase: SNOUR_22125.
* 3-Hydroxy-L-kynurenine => 3-Hydroxyanthranilate. 3-Hydroxy-L-kynurenine + H2O <=> 3-Hydroxyanthranilate + L-Alanine (R02668, EC 3.7.1.3). Catalysed by kynureninase: SNOUR_22130.
* 5-Hydroxy-L-tryptophan => Serotonin. 5-Hydroxy-L-tryptophan <=> Serotonin + CO2 (R02701, EC 4.1.1.28). Catalysed by aromatic-L-amino-acid/L-tryptophan decarboxylase: SNOUR_09905, SNOUR_10015.
* L-Tryptophan => Tryptamine. L-Tryptophan <=> Tryptamine + CO2 (R00685, EC 4.1.1.105, 4.1.1.28). Catalysed by aromatic-L-amino-acid/L-tryptophan decarboxylase: SNOUR_09905, SNOUR_10015.
* 3-Hydroxyanthranilate => Cinnavalininate. 2 3-Hydroxyanthranilate + 4 Oxygen <=> Cinnavalininate + 2 Superoxide + 2 Hydrogen peroxide + 2 H+ (R02670, EC 1.11.1.21, 1.11.1.6). Catalysed by catalase: katA (SNOUR_11200), bca (SNOUR_15440); catalase-peroxidase: katG (SNOUR_03260).
* Indole-3-acetaldehyde => Indole-3-acetate. Indole-3-acetaldehyde + NAD+ + H2O <=> Indole-3-acetate + NADH + H+ (R02678, EC 1.2.1.3). Catalysed by aldehyde dehydrogenase (NAD+): SNOUR_02060, SNOUR_03305, dhaS (SNOUR_16710), yfmT (SNOUR_19205), SNOUR_28660, SNOUR_31775.
* (Indol-3-yl)acetamide => Indole-3-acetate. (Indol-3-yl)acetamide + H2O <=> Indole-3-acetate + Ammonia (R03096, EC 3.5.1.4). Catalysed by amidase: amiA2 (SNOUR_10885), SNOUR_31815, SNOUR_36665, SNOUR_38720, bam (SNOUR_40570).
* L-Formylkynurenine => Formylanthranilate. L-Formylkynurenine + H2O <=> Formylanthranilate + L-Alanine (R03936, EC 3.7.1.3). Catalysed by kynureninase: SNOUR_22130.
* L-Kynurenine => Anthranilate. L-Kynurenine + H2O <=> Anthranilate + L-Alanine (R00987, EC 3.7.1.3). Catalysed by kynureninase: SNOUR_22130.
* 3-Hydroxykynurenamine => 4,8-Dihydroxyquinoline. 3-Hydroxykynurenamine + Oxygen <=> 4,8-Dihydroxyquinoline + Ammonia + Hydrogen peroxide (R04907, EC 1.4.3.4). Catalysed by monoamine oxidase: SNOUR_03405.
* 2-Oxoadipate => Glutaryl-CoA. 2-Oxoadipate + CoA + NAD+ <=> Glutaryl-CoA + CO2 + NADH + H+ (R01933, EC 1.2.1.-). Catalysed by dihydrolipoyl dehydrogenase: SNOUR_29490, lpd (SNOUR_37990).
* Glutaryl-CoA => Crotonoyl-CoA. Glutaryl-CoA + Electron-transferring flavoprotein <=> Crotonoyl-CoA + Reduced electron-transferring flavoprotein + CO2 (R02488, EC 1.3.8.6). Catalysed by glutaryl-CoA dehydrogenase: SNOUR_31570.
* Crotonoyl-CoA => (S)-3-Hydroxybutanoyl-CoA. (S)-3-Hydroxybutanoyl-CoA <=> Crotonoyl-CoA + H2O (R03026, EC 4.2.1.17). Catalysed by enoyl-CoA hydratase: SNOUR_09735, SNOUR_14405; 3-hydroxyacyl-CoA dehydrogenase / enoyl-CoA hydratase / 3-hydroxybutyryl-CoA epimerase: SNOUR_09060.
* (S)-3-Hydroxybutanoyl-CoA => Acetoacetyl-CoA. (S)-3-Hydroxybutanoyl-CoA + NAD+ <=> Acetoacetyl-CoA + NADH + H+ (R01975, EC 1.1.1.35). Catalysed by 3-hydroxyacyl-CoA dehydrogenase / enoyl-CoA hydratase / 3-hydroxybutyryl-CoA epimerase: SNOUR_09060.
* Acetoacetyl-CoA => Acetyl-CoA. 2 Acetyl-CoA <=> CoA + Acetoacetyl-CoA (R00238, EC 2.3.1.9). Catalysed by acetyl-CoA C-acetyltransferase: SNOUR_09065, SNOUR_14640, SNOUR_24970, SNOUR_34140.
* 5-Hydroxykynurenine => 5-Hydroxykynurenamine. 5-Hydroxykynurenamine + CO2 <=> 5-Hydroxykynurenine (R04909, EC 4.1.1.28). Catalysed by aromatic-L-amino-acid/L-tryptophan decarboxylase: SNOUR_09905, SNOUR_10015.
* 5-Hydroxykynurenamine => 4,6-Dihydroxyquinoline. 5-Hydroxykynurenamine + H2O + Oxygen <=> 4,6-Dihydroxyquinoline + Ammonia + Hydrogen peroxide + H2O (R04908, EC 1.4.3.4). Catalysed by monoamine oxidase: SNOUR_03405.
* Serotonin => 5-Hydroxyindoleacetaldehyde. Serotonin + H2O + Oxygen <=> 5-Hydroxyindoleacetaldehyde + Ammonia + Hydrogen peroxide (R02908, EC 1.4.3.4). Catalysed by monoamine oxidase: SNOUR_03405.
* 5-Hydroxyindoleacetaldehyde => 5-Hydroxyindoleacetate. 5-Hydroxyindoleacetaldehyde + NAD+ + H2O <=> 5-Hydroxyindoleacetate + H+ + NADH (R04903, EC 1.2.1.3). Catalysed by aldehyde dehydrogenase (NAD+): SNOUR_02060, SNOUR_03305, dhaS, yfmT, SNOUR_28660, SNOUR_31775.
* Melatonin => 6-Hydroxymelatonin. Melatonin + [Reduced NADPH---hemoprotein reductase] + Oxygen <=> 6-Hydroxymelatonin + [Oxidized NADPH---hemoprotein reductase] + H2O (R03629, EC 1.14.14.1). Catalysed by cytochrome P450 / NADPH-cytochrome P450 reductase: SNOUR_08440.
* Tryptamine => Indole-3-acetaldehyde. Tryptamine + H2O + Oxygen <=> Indole-3-acetaldehyde + Ammonia + Hydrogen peroxide (R02173, EC 1.4.3.4). Catalysed by monoamine oxidase: SNOUR_03405.

[Compounds on the reference map, across all species]
Acetyl-CoA; L-Tryptophan; Anthranilate; 2-Oxoadipate; L-Kynurenine; Indolepyruvate; Acetoacetyl-CoA; Tryptamine; Indole; Glutaryl-CoA; 3-Hydroxyanthranilate; Indole-3-acetaldehyde; 5-Hydroxy-L-tryptophan; Serotonin; Crotonoyl-CoA; Indole-3-acetate; Indole-3-ethanol; N-Acetylserotonin; 7,8-Dihydroxykynurenate; (S)-3-Hydroxybutanoyl-CoA; 7,8-Dihydro-7,8-dihydroxykynurenate; 4-(2-Aminophenyl)-2,4-dioxobutanoate; Melatonin; 4-Hydroxy-2-quinolinecarboxylic acid; 2-Aminophenol; 2-Aminophenoxazin-3-one; N-Acetylisatin; 2-Aminomuconate; N-Acetylindoxyl; Xanthurenic acid; (Indol-3-yl)acetamide; L-Formylkynurenine; 2,3-Dihydroxyindole; Indole-3-acetaldehyde oxime; 3-Indoleacetonitrile; 3-Hydroxy-L-kynurenine; (Indol-3-yl)glycolaldehyde; gamma-Oxalocrotonate; 2-Formylaminobenzaldehyde; Quinolinate; 2-Aminomuconate semialdehyde; 2-Amino-3-carboxymuconate semialdehyde; 5-Hydroxyindoleacetaldehyde; 5-Hydroxyindoleacetate; 3-Hydroxykynurenamine; 4,8-Dihydroxyquinoline; 5-Hydroxykynurenamine; 4,6-Dihydroxyquinoline; Cinnavalininate; 5-(3'-Carboxy-3'-oxopropenyl)-4,6-dihydroxypicolinate; Formyl-N-acetyl-5-methoxykynurenamine; 6-Hydroxymelatonin; 3-Methylindolepyruvate; 4-(2-Amino-3-hydroxyphenyl)-2,4-dioxobutanoate; 5-Hydroxyindolepyruvate; Formyl-5-hydroxykynurenamine; 5-Hydroxy-N-formylkynurenine; 5-Hydroxykynurenine; 4-(2-Amino-5-hydroxyphenyl)-2,4-dioxobutanoate; Formylanthranilate; 5-(2'-Formylethyl)-4,6-dihydroxypicolinate; 5-(2'-Carboxyethyl)-4,6-dihydroxypicolinate; 5-(3'-Carboxy-3'-oxopropyl)-4,6-dihydroxypicolinate; Indoxyl; 5-Methoxytryptamine; 5-Methoxyindoleacetate; 6-Hydroxykynurenate; 8-Methoxykynurenate; 3-Methoxyanthranilate; 5-Hydroxyindoleacetylglycine; 3-Methyldioxyindole; 2-Formaminobenzoylacetate; Glucobrassicin; N-Methylserotonin; N-Methyltryptamine; Skatole; Picolinic acid; Indolylmethylthiohydroximate; Indolylmethyl-desulfoglucosinolate; S-(Indolylmethylthiohydroximoyl)-L-cysteine; N-Hydroxyl-tryptamine; (R)-(Indol-3-yl)lactate; 2-Oxoindole-3-acetate; Didemethylasterriquinone D

[Related pathways]
* Glycolysis / Gluconeogenesis; Benzoate degradation; Phenylalanine, tyrosine and tryptophan biosynthesis; Aminobenzoate degradation; Nicotinate and nicotinamide metabolism
